2702.482 (emmamglass/bacterialvaginosis_interactions): Valine, leucine and isoleucine biosynthesis
Organism: Gardnerella vaginalis
3 reactions and 3 genes.
The model file names no subsystems; reactions are grouped by the subsystem or pathway that their identifiers have in BiGG, VMH, KEGG or MetaCyc, so a group may be only a fragment of its pathway.
Identifiers like gva:HMPREF0424_1311 are KEGG genes, often of other species, which seem to stand in for this genome's matching genes.

- Pyruvate + L-Valine <-> L-Alanine + 3-Methyl-2-oxobutanoate in the cytosol. Valine--Pyruvate Aminotransferase (EC 2.6.1.66), encoded by gva:HMPREF0424_1311 or gva:HMPREF0424_0819.
- Pyruvate + H+ + 2-Oxobutyrate <-> CO2 + 2-Aceto-2-hydroxybutanoate in the cytosol. Acetolactate Synthase (EC 2.2.1.6), encoded by gva:HMPREF0424_1043.
- 2 Pyruvate + H+ -> CO2 + (2S)-2-hydroxy-2-methyl-3-oxobutanoate in the cytosol. (S)-2-acetolactate pyruvate-lyase (carboxylating) (EC 2.2.1.6, 4.1.3.18), encoded by gva:HMPREF0424_1043.